Biosynthesis of nucleotide sugars - Metallosphaera cuprina
KEGG pathway mcn01250
Organism: Metallosphaera cuprina (Prokaryotes > Archaea > Thermoproteota > Metallosphaera)
Projected from a reference pathway through KEGG orthologs, so not all of it need apply to this organism.
Class: Pathway map

UDP-GalNAc biosynthesis, Fru-6P => UDP-GalNAc (module M01002, complete in this genome)
1. D-Fructose 6-phosphate => D-Glucosamine 6-phosphate. L-Glutamine + D-Fructose 6-phosphate <=> L-Glutamate + D-Glucosamine 6-phosphate (R00768, EC 2.6.1.16). Catalysed by glutamine---fructose-6-phosphate transaminase (isomerizing): Mcup_0627.
2. D-Glucosamine 6-phosphate <=> D-Galactosamine 6-phosphate (R12220, EC 5.1.3.42). Catalysed by D-glucosamine-6-phosphate 4-epimerase: Mcup_0425.
3. D-Galactosamine 6-phosphate <=> alpha-D-Galactosamine 1-phosphate (R12221, EC 5.4.2.13). Catalysed by phosphogalactosamine/phosphoglucosamine mutase: Mcup_1849.
4. alpha-D-Galactosamine 1-phosphate => N-Acetyl-alpha-D-galactosamine 1-phosphate. Acetyl-CoA + alpha-D-Galactosamine 1-phosphate <=> CoA + N-Acetyl-alpha-D-galactosamine 1-phosphate (R12242, EC 2.3.1.276). Catalysed by UDP-N-acetylglucosamine diphosphorylase / glucose-1-phosphate thymidylyltransferase / UDP-N-acetylgalactosamine diphosphorylase / glucosamine-1-phosphate N-acetyltransferase / galactosamine-1-phosphate N-acetyltransferase: Mcup_1988.
5. N-Acetyl-alpha-D-galactosamine 1-phosphate => UDP-N-acetyl-D-galactosamine. UTP + N-Acetyl-alpha-D-galactosamine 1-phosphate <=> Diphosphate + UDP-N-acetyl-D-galactosamine (R10183, EC 2.7.7.83). Catalysed by UDP-N-acetylglucosamine diphosphorylase / glucose-1-phosphate thymidylyltransferase / UDP-N-acetylgalactosamine diphosphorylase / glucosamine-1-phosphate N-acetyltransferase / galactosamine-1-phosphate N-acetyltransferase: Mcup_1988.

dTDP-L-Rha biosynthesis, Glc-1P => dTDP-L-Rha (module M00793, complete in this genome)
1. D-Glucose 1-phosphate => dTDP-glucose. dTTP + D-Glucose 1-phosphate <=> Diphosphate + dTDP-glucose (R02328, EC 2.7.7.24). Catalysed by glucose-1-phosphate thymidylyltransferase: Mcup_0626, Mcup_0924; UDP-N-acetylglucosamine diphosphorylase / glucose-1-phosphate thymidylyltransferase / UDP-N-acetylgalactosamine diphosphorylase / glucosamine-1-phosphate N-acetyltransferase / galactosamine-1-phosphate N-acetyltransferase: Mcup_1988.
2. dTDP-glucose => dTDP-4-oxo-6-deoxy-D-glucose. dTDP-glucose <=> dTDP-4-oxo-6-deoxy-D-glucose + H2O (R06513, EC 4.2.1.46). Catalysed by dTDP-glucose 4,6-dehydratase: Mcup_0925.
3. dTDP-4-oxo-6-deoxy-D-glucose <=> dTDP-4-dehydro-beta-L-rhamnose (R06514, EC 5.1.3.13). Catalysed by dTDP-4-dehydrorhamnose 3,5-epimerase: Mcup_0922.
4. dTDP-4-dehydro-beta-L-rhamnose => dTDP-L-rhamnose. dTDP-L-rhamnose + NADP+ <=> dTDP-4-dehydro-beta-L-rhamnose + NADPH + H+ (R02777, EC 1.1.1.133). Catalysed by dTDP-4-dehydrorhamnose reductase: Mcup_0923, Mcup_1364.

UDP-GlcNAc biosynthesis, prokaryotes, Fru-6P => UDP-GlcNAc (module M00909, complete in this genome)
1. D-Fructose 6-phosphate => D-Glucosamine 6-phosphate. Reaction R00768 (Mcup_0627), as in step 1 of module M01002.
2. D-Glucosamine 6-phosphate => alpha-D-Glucosamine 1-phosphate. alpha-D-Glucosamine 1-phosphate <=> D-Glucosamine 6-phosphate (R02060, EC 5.4.2.10). Catalysed by phosphogalactosamine/phosphoglucosamine mutase: Mcup_1849.
3. alpha-D-Glucosamine 1-phosphate => N-Acetyl-alpha-D-glucosamine 1-phosphate. Acetyl-CoA + alpha-D-Glucosamine 1-phosphate <=> CoA + N-Acetyl-alpha-D-glucosamine 1-phosphate (R05332, EC 2.3.1.157). Catalysed by UDP-N-acetylglucosamine diphosphorylase / glucose-1-phosphate thymidylyltransferase / UDP-N-acetylgalactosamine diphosphorylase / glucosamine-1-phosphate N-acetyltransferase / galactosamine-1-phosphate N-acetyltransferase: Mcup_1988.
4. N-Acetyl-alpha-D-glucosamine 1-phosphate => UDP-N-acetyl-alpha-D-glucosamine. UTP + N-Acetyl-alpha-D-glucosamine 1-phosphate <=> Diphosphate + UDP-N-acetyl-alpha-D-glucosamine (R00416, EC 2.7.7.23). Catalysed by UDP-N-acetylglucosamine diphosphorylase / glucose-1-phosphate thymidylyltransferase / UDP-N-acetylgalactosamine diphosphorylase / glucosamine-1-phosphate N-acetyltransferase / galactosamine-1-phosphate N-acetyltransferase: Mcup_1988.

GDP-Man biosynthesis, Fru-6P => GDP-Man (module M01000, complete in this genome)
1. D-Fructose 6-phosphate <=> D-Mannose 6-phosphate. D-Mannose 6-phosphate <=> D-Fructose 6-phosphate (R00772, EC 5.3.1.8). Catalysed by glucose/mannose-6-phosphate isomerase: Mcup_0425.
2. D-Mannose 6-phosphate <=> D-Mannose 1-phosphate (R01818, EC 5.4.2.8). Catalysed by phosphomannomutase / phosphoglucomutase: Mcup_1849.
3. D-Mannose 1-phosphate => GDP-mannose. GTP + D-Mannose 1-phosphate <=> Diphosphate + GDP-mannose (R00885, EC 2.7.7.13). Catalysed by mannose-1-phosphate guanylyltransferase: Mcup_0394.

Further reactions
alpha-D-Glucose 6-phosphate => D-Glucose 1-phosphate. D-Glucose 1-phosphate <=> alpha-D-Glucose 6-phosphate (R00959, EC 5.4.2.2). Catalysed by phosphomannomutase / phosphoglucomutase: Mcup_1849.
UDP-glucose <=> UDP-alpha-D-galactose (R00291, EC 5.1.3.2). Catalysed by UDP-glucose 4-epimerase: Mcup_1899.
alpha-D-Glucose 6-phosphate <=> D-Fructose 6-phosphate (R13199, EC 5.3.1.9). Catalysed by glucose/mannose-6-phosphate isomerase: Mcup_0425.
UDP-glucose => UDP-6-sulfoquinovose. UDP-glucose + Sulfite <=> UDP-6-sulfoquinovose + H2O (R05775, EC 3.13.1.1). Catalysed by UDP-sulfoquinovose synthase: Mcup_1830.

Modules complete in this genome
dTDP-L-Rha biosynthesis, Glc-1P => dTDP-L-Rha (M00793)
UDP-GlcNAc biosynthesis, prokaryotes, Fru-6P => UDP-GlcNAc (M00909)
UDP-GalNAc biosynthesis, Fru-6P => UDP-GalNAc (M01002)
GDP-Man biosynthesis, Fru-6P => GDP-Man (M01000)
